alpha_day_rs_test (Subasree514/Flux_Simulations): Reactions with no subsystem (part 3 of 4)
Organism: an organism or community that the file does not name
844 reactions.

397. GAPOXNPHOSPHN-RXN:Glyceraldehyde 3-phosphate dehydrogenase (phosphorylating) (GAPOXNPHOSPHN_RXN_c), EC 1.2.1.12
   Glyceraldehyde3-phosphate + NAD + Phosphate ⇌ 1,3-Bisphospho-D-glycerate + NADH + H+  (cytosol)

398. F16BDEPHOS-RXN:Fructose-bisphosphatase (F16BDEPHOS_RXN_c), EC 3.1.3.11
   FRUCTOSE-16-DIPHOSPHATE + H2O → FRUCTOSE-6P + Phosphate  (cytosol)

399. 6PFRUCTPHOS-RXN:NIL (6PFRUCTPHOS_RXN_c), EC 2.7.1.11
   ATP + FRUCTOSE-6P → ADP + FRUCTOSE-16-DIPHOSPHATE + H+  (cytosol)

400. MANNPISOM-RXN:Mannose-6-phosphate isomerase (MANNPISOM_RXN_c), EC 5.3.1.8
   FRUCTOSE-6P ⇌ MANNOSE-6P  (cytosol)

401. MANNOSE-6-PHOSPHATE-6-REDUCTASE-RXN_c (MANNOSE_6_PHOSPHATE_6_REDUCTASE_RXN_c)
   MANNOSE-6P + NADPH + H+ → MANNITOL_1P + NADP  (cytosol)

402. MANNITOL-1-PHOSPHATASE-RXN_c (MANNITOL_1_PHOSPHATASE_RXN_c)
   MANNITOL_1P + H2O → D-Mannitol + Phosphate  (cytosol)

403. 1.1.1.255-RXN_c (1.1.1.255_RXN_c)
   D-Mannitol + NAD → MANNOSE + NADH + H+  (cytosol)

404. HEXOKINASE-RXN MANNOSE c (HEXOKINASE_RXN_MANNOSE_c)
   ATP + MANNOSE → ADP + MANNOSE-6P + H+  (cytosol)

405. SUCROSE-PHOSPHATE-SYNTHASE-RXN:Sucrose-phosphate synthase (SUCROSE_PHOSPHATE_SYNTHASE_RXN_c), EC 2.4.1.14
   FRUCTOSE-6P + UDP_GLUCOSE → H+ + SUCROSE-6P + UDP  (cytosol)

406. SUCROSE-PHOSPHATASE-RXN:Sucrose-phosphatase (SUCROSE_PHOSPHATASE_RXN_c), EC 3.1.3.24
   SUCROSE-6P + H2O → Phosphate + Sucrose  (cytosol)

407. 3.2.1.48-RXN:NIL (3.2.1.48_RXN_c), EC 3.2.1.26
   Sucrose + H2O → D-Fructose + beta-D-Glucose  (cytosol)

408. FRUCTOKINASE-RXN:Fructokinase (FRUCTOKINASE_RXN_c), EC 2.7.1.4
   ATP + D-Fructose → ADP + FRUCTOSE-6P + H+  (cytosol)

409. SUCROSE-SYNTHASE-RXN:Sucrose synthase (SUCROSE_SYNTHASE_RXN_c), EC 2.4.1.13
   H+ + Sucrose + UDP → D-Fructose + UDP_GLUCOSE  (cytosol)

410. 2.4.1.111-RXN:Coniferyl-alcohol glucosyltransferase (2.4.1.111_RXN_c)
   CONIFERYL-ALCOHOL + UDP_GLUCOSE → coniferin + H+ + UDP  (cytosol)

411. CONIFERIN-BETA-GLUCOSIDASE-RXN:Coniferin β-glucosidase (CONIFERIN_BETA_GLUCOSIDASE_RXN_c), EC 3.2.1.126
   coniferin + H2O → CONIFERYL-ALCOHOL + beta-D-Glucose  (cytosol)

412. 1.1.1.194-coniferyl-alcohol dehydrogenase (RXN_2602_c)
   CONIFERYL-ALCOHOL + NADP ⇌ NADPH + H+ + CONIFERYL_ALDEHYDE  (cytosol)

413. CELLULOSE-SYNTHASE-UDP-FORMING-RXN:Cellulose synthase (UDP-forming) (CELLULOSE_SYNTHASE_UDP_FORMING_RXN_c), EC 2.4.1.12
   UDP_GLUCOSE → (1,4-beta-D-glucosyl)n + H+ + UDP  (cytosol)

414. RXN-10773 (RXN_10773_c)
   (1,4-beta-D-glucosyl)n + H2O → beta-D-Glucose  (cytosol)

415. GLUC1PURIDYLTRANS-RXN:UTP--glucose-1-phosphate uridylyltransferase (GLUC1PURIDYLTRANS_RXN_c), EC 2.7.7.9
   GLC-1-P + H+ + UTP ⇌ PPi + UDP_GLUCOSE  (cytosol)

416. UDPGLUCEPIM-RXN:UDP-glucose 4-epimerase (UDPGLUCEPIM_RXN_c), EC 5.1.3.2
   UDP_GLUCOSE ⇌ UDP-D-Galactose  (cytosol)

417. UGD-RXN:NIL (UGD_RXN_c), EC 1.1.1.22
   2 NAD + UDP_GLUCOSE + H2O → 2 NADH + 3 H+ + UDP-GLUCURONATE  (cytosol)

418. PHOSPHOGLUCMUT-RXN:|Phosphoglucomutase| (PHOSPHOGLUCMUT_RXN_c), EC 5.4.2.2
   GLC-1-P ⇌ GLC-6-P  (cytosol)

419. RXN0-5184:Phosphorylase (RXN0_5184_c), EC 2.4.1.1
   Heteroglycans + Phosphate ⇌ GLC-1-P  (cytosol)

420. 2.7.7.34-RXN:Glucose-1-phosphate guanylyltransferase (2.7.7.34_RXN_c)
   GLC-1-P + GTP + H+ → GDP-D-GLUCOSE + PPi  (cytosol)

421. CELLULOSE-SYNTHASE-GDP-FORMING-RXN:Cellulose synthase (GDP-forming) (CELLULOSE_SYNTHASE_GDP_FORMING_RXN_c), EC 2.4.1.29
   GDP-D-GLUCOSE → (1,4-beta-D-glucosyl)n + GDP + H+  (cytosol)

422. RXN-12486 (RXN_12486_c)
   GDP-D-GLUCOSE + Phosphate → GDP + GLC-1-P + H+  (cytosol)

423. METHYLACYLYLCOA-HYDROXY-RXN:Enoyl-CoA hydratase (METHYLACYLYLCOA_HYDROXY_RXN_m), EC 4.2.1.17
   METHACRYL-COA + H2O → (S)-3-hydroxy-isobutanoyl-CoA  (mitochondrion)

424. 3-HYDROXYISOBUTYRYL-COA-HYDROLASE-RXN:NIL (3_HYDROXYISOBUTYRYL_COA_HYDROLASE_RXN_m), EC 3.1.2.4
   (S)-3-hydroxy-isobutanoyl-CoA + H2O → CO-A + (S)-3-hydroxy-isobutanoate + H+  (mitochondrion)

425. 3-HYDROXYISOBUTYRATE-DEHYDROGENASE-RXN:NIL (3_HYDROXYISOBUTYRATE_DEHYDROGENASE_RXN_m), EC 1.1.1.31
   (S)-3-hydroxy-isobutanoate + NAD → CH3-MALONATE-S-ALD + NADH + H+  (mitochondrion)

426. NADH-KINASE-RXN:NIL (NADH_KINASE_RXN_c), EC 2.7.1.86
   ATP + NADH → ADP + NADPH + H+  (cytosol)

427. NADPHoxm_tx
   NADPH + 0.5 OXYGEN-MOLECULE + H+ → NADP + H2O  (mitochondrion)

428. NITRATE-REDUCTASE-NADH-RXN:NIL (NITRATE_REDUCTASE_NADH_RXN_c), EC 1.7.1.1
   NADH + Nitrate + H+ → NAD + Nitrite + H2O  (cytosol)

429. Phenylalanine Ammonia Lyase (PHE_NH4_Lyase_c), EC 4.3.1.24
   L-Phenylalanine ⇌ NH3 + cinnamate  (cytosol)

430. TRANS-CINNAMATE-4-MONOOXYGENASE-RXN (TRANS_CINNAMATE_4_MONOOXYGENASE_RXN_c), EC 1.14.13.11
   cinnamate + NADPH + OXYGEN-MOLECULE + H+ → 4-Coumarate + NADP + H2O  (cytosol)

431. 4-COUMARATE--COA-LIGASE-RXN (4_COUMARATE_COA_LIGASE_RXN_c), EC 6.2.1.12
   ATP + 4-Coumarate + CO-A → AMP + PPi + P-COUMAROYL-COA  (cytosol)

432. 2.3.1.133-RXN (2.3.1.133_RXN_c)
   P-COUMAROYL-COA + Shikimate → CO-A + trans-5-O-(4-coumaroyl)shikimate  (cytosol)

433. 6.2.1.34-RXN (6.2.1.34_RXN_c)
   ATP + CO-A + FERULIC-ACID → AMP + FERULOYL-COA + PPi  (cytosol)

434. 1.2.1.44-cinnamoyl-CoA reductase (RXN_1106_c)
   FERULOYL-COA + NADPH + H+ → CO-A + NADP + CONIFERYL_ALDEHYDE  (cytosol)

435. ATP-CITRATE-PRO-S--LYASE-RXN:ATP-citrate (pro-S-)-lyase (ATP_CITRATE_PRO_S_LYASE_RXN_c), EC 2.3.3.8
   ATP + Citrate + CO-A → ACETYL-COA + ADP + Oxaloacetate + Phosphate  (cytosol)

436. HYPO IPP biosynthesis (IPP_biosynthesis_c)
   3 ACETYL-COA + 3 ATP + 2 NADPH + H2O → 3 ADP + CARBON-DIOXIDE + 3 CO-A + DELTA3-ISOPENTENYL-PP + 2 NADP + Phosphate  (cytosol)

437. RXN-2621 (RXN_2621_c), EC 2.3.1.-
   (3R,4R,5R)-5-{[(2E)-3-(3,4-dihydroxyphenyl)prop-2-enoyl]oxy}-3,4-dihydroxycyclohex-1-ene-1-carboxylate + CO-A → CAFFEOYL-COA + Shikimate  (cytosol)

438. 2.1.1.104-caffeoyl-CoA O-methyltransferase (CAFFEOYL_COA_O_METHYLTRANSFERASE_RXN_c)
   CAFFEOYL-COA + S-ADENOSYLMETHIONINE → ADENOSYL-HOMO-CYS + FERULOYL-COA + H+  (cytosol)

439. ADENOSYLHOMOCYSTEINASE-RXN:Adenosylhomocysteinase (ADENOSYLHOMOCYSTEINASE_RXN_c), EC 3.3.1.1
   ADENOSYL-HOMO-CYS + H2O → Adenosine + HOMO-CYS  (cytosol)

440. ADENOSINE-KINASE-RXN:Adenosine kinase (ADENOSINE_KINASE_RXN_c), EC 2.7.1.20
   Adenosine + ATP → ADP + AMP + H+  (cytosol)

441. HOMOCYSMETB12-RXN:5-methyltetrahydrofolate--homocysteine S-methyltransferase (HOMOCYSMETB12_RXN_c), EC 2.1.1.13
   5-METHYL-THF + HOMO-CYS → L-Methionine + Tetrahydrofolate  (cytosol)

442. METHIONINE--TRNA-LIGASE-RXN:Methionine--tRNA ligase (METHIONINE_TRNA_LIGASE_RXN_c), EC 6.1.1.10
   ATP + L-Methionine + MET_tRNAs + H+ → AMP + Charged_MET_tRNAs + PPi  (cytosol)

443. pMET_biomass
   Charged_MET_tRNAs + Protein_polymerisation_cost + Protein_processing_cost + Protein_tranlocation_cost + H2O → MET_tRNAs + 2 H+ + pMET  (cytosol)

444. S-ADENMETSYN-RXN:Methionine adenosyltransferase (S_ADENMETSYN_RXN_c), EC 2.5.1.6
   ATP + L-Methionine + H2O → PPi + Phosphate + S-ADENOSYLMETHIONINE  (cytosol)

445. 2.1.1.103-RXN (2.1.1.103_RXN_c)
   PHOSPHORYL-ETHANOLAMINE + S-ADENOSYLMETHIONINE → ADENOSYL-HOMO-CYS + N-methylethanolamine phosphate + H+  (cytosol)

446. RXN-5642:NIL (RXN_5642_c), EC 2.1.1.103
   N-methylethanolamine phosphate + S-ADENOSYLMETHIONINE → ADENOSYL-HOMO-CYS + N-dimethylethanolamine phosphate + H+  (cytosol)

447. RXN-5643:NIL (RXN_5643_c), EC 2.1.1.103
   N-dimethylethanolamine phosphate + S-ADENOSYLMETHIONINE → ADENOSYL-HOMO-CYS + PHOSPHORYL-CHOLINE + H+  (cytosol)

448. RXN-1104 (RXN_1104_c), EC 2.1.1.68
   trans-caffeate + S-ADENOSYLMETHIONINE → ADENOSYL-HOMO-CYS + FERULIC-ACID + H+  (cytosol)

449. RXN-1121 (RXN_1121_c)
   FERULIC-ACID + NADPH + OXYGEN-MOLECULE + H+ → 5-HYDROXY-FERULIC-ACID + NADP + H2O  (cytosol)

450. GLYOHMETRANS-RXN:NIL (GLYOHMETRANS_RXN_c), EC 2.1.2.1
   L-Serine + Tetrahydrofolate ⇌ Glycine + METHYLENE-THF + H2O  (cytosol)

451. GLYCINE--TRNA-LIGASE-RXN:Glycine--tRNA ligase (GLYCINE_TRNA_LIGASE_RXN_c), EC 6.1.1.14
   ATP + Glycine + GLY_tRNAs + H+ → AMP + Charged_GLY_tRNAs + PPi  (cytosol)

452. pGLY_biomass
   Charged_GLY_tRNAs + Protein_polymerisation_cost + Protein_processing_cost + Protein_tranlocation_cost + H2O → GLY_tRNAs + 2 H+ + pGLY  (cytosol)

453. 1.5.1.20-RXN:Methylenetetrahydrofolate reductase (NADPH) (1.5.1.20_RXN_c)
   METHYLENE-THF + NADH + H+ → 5-METHYL-THF + NAD  (cytosol)

454. METHYLENETHFDEHYDROG-NADP-RXN:Methylenetetrahydrofolate dehydrogenase (NADP+) (METHYLENETHFDEHYDROG_NADP_RXN_c), EC 1.5.1.5
   METHYLENE-THF + NADP → 5-10-METHENYL-THF + NADPH  (cytosol)

455. METHENYLTHFCYCLOHYDRO-RXN:Methenyltetrahydrofolate cyclohydrolase (METHENYLTHFCYCLOHYDRO_RXN_c), EC 3.5.4.9
   5-10-METHENYL-THF + H2O → 10-FORMYL-THF + H+  (cytosol)

456. SERINE-O-ACETTRAN-RXN:Serine O-acetyltransferase (SERINE_O_ACETTRAN_RXN_c), EC 2.3.1.30
   ACETYL-COA + L-Serine → O-Acetyl-L-serine + CO-A  (cytosol)

457. ACSERLY-RXN:Cysteine synthase (ACSERLY_RXN_c), EC 2.5.1.47
   O-Acetyl-L-serine + H2S → Acetate + L-Cysteine + H+  (cytosol)

458. LCYSDESULF-RXN:NIL (LCYSDESULF_RXN_c), EC 4.4.1.1
   L-Cysteine + H2O → NH3 + H2S + Pyruvate  (cytosol)

459. RXN-2581 (RXN_2581_c), EC 1.14.13.36
   trans-5-O-(4-coumaroyl)shikimate + NADPH + OXYGEN-MOLECULE + H+ → (3R,4R,5R)-5-{[(2E)-3-(3,4-dihydroxyphenyl)prop-2-enoyl]oxy}-3,4-dihydroxycyclohex-1-ene-1-carboxylate + NADP + H2O  (cytosol)

460. RXN-1103 (RXN_1103_c), EC 1.14.13.-
   4-Coumarate + NADPH + OXYGEN-MOLECULE + H+ → trans-caffeate + NADP + H2O  (cytosol)

461. PRAISOM-RXN:Phosphoribosylanthranilate isomerase (PRAISOM_RXN_p), EC 5.3.1.24
   N-5-PHOSPHORIBOSYL-ANTHRANILATE → CARBOXYPHENYLAMINO-DEOXYRIBULOSE-P  (compartment p)

462. IGPSYN-RXN:NIL (IGPSYN_RXN_p), EC 4.1.1.48
   CARBOXYPHENYLAMINO-DEOXYRIBULOSE-P + H+ → CARBON-DIOXIDE + INDOLE-3-GLYCEROL-P + H2O  (compartment p)

463. Protein_Polymerisation_c
   2 GTP + 2 H2O → 2 GDP + 2 H+ + 2 Phosphate + Protein_polymerisation_cost  (cytosol)

464. pALA_biomass
   Charged_ALA_tRNAs + Protein_polymerisation_cost + Protein_processing_cost + Protein_tranlocation_cost + H2O → ALA_tRNAs + 2 H+ + pALA  (cytosol)

465. ALANINE--TRNA-LIGASE-RXN:Alanine--tRNA ligase (ALANINE_TRNA_LIGASE_RXN_c), EC 6.1.1.7
   ALA_tRNAs + ATP + L-ALPHA-ALANINE + H+ → AMP + Charged_ALA_tRNAs + PPi  (cytosol)

466. pARG_biomass
   Charged_ARG_tRNAs + Protein_polymerisation_cost + Protein_processing_cost + Protein_tranlocation_cost + H2O → ARG_tRNAs + 2 H+ + pARG  (cytosol)

467. ARGININE--TRNA-LIGASE-RXN:Arginine--tRNA ligase (ARGININE_TRNA_LIGASE_RXN_c), EC 6.1.1.19
   L-Arginine + ARG_tRNAs + ATP + H+ → AMP + Charged_ARG_tRNAs + PPi  (cytosol)

468. pASN_biomass
   Charged_ASN_tRNAs + Protein_polymerisation_cost + Protein_processing_cost + Protein_tranlocation_cost + H2O → ASN_tRNAs + 2 H+ + pASN  (cytosol)

469. ASPARAGINE--TRNA-LIGASE-RXN:Asparagine--tRNA ligase (ASPARAGINE_TRNA_LIGASE_RXN_c), EC 6.1.1.22
   L-Asparagine + ASN_tRNAs + ATP + H+ → AMP + Charged_ASN_tRNAs + PPi  (cytosol)

470. pASP_biomass
   Charged_ASP_tRNAs + Protein_polymerisation_cost + Protein_processing_cost + Protein_tranlocation_cost + H2O → ASP_tRNAs + 2 H+ + pASP  (cytosol)

471. ASPARTATE--TRNA-LIGASE-RXN:Aspartate--tRNA ligase (ASPARTATE_TRNA_LIGASE_RXN_c), EC 6.1.1.12
   ASP_tRNAs + ATP + L-ASPARTATE + H+ → AMP + Charged_ASP_tRNAs + PPi  (cytosol)

472. pCYS_biomass
   Charged_CYS_tRNAs + Protein_polymerisation_cost + Protein_processing_cost + Protein_tranlocation_cost + H2O → Charged CYS tRNAs + 2 H+ + pCYS  (cytosol)

473. pHIS_biomass
   Charged_HIS_tRNAs + Protein_polymerisation_cost + Protein_processing_cost + Protein_tranlocation_cost + H2O → HIS_tRNAs + 2 H+ + pHIS  (cytosol)

474. HISTIDINE--TRNA-LIGASE-RXN:Histidine--tRNA ligase (HISTIDINE_TRNA_LIGASE_RXN_c), EC 6.1.1.21
   ATP + L-Histidine + HIS_tRNAs + H+ → AMP + Charged_HIS_tRNAs + PPi  (cytosol)

475. pILE_biomass
   Charged_ILE_tRNAs + Protein_polymerisation_cost + Protein_processing_cost + Protein_tranlocation_cost + H2O → ILE_tRNAs + 2 H+ + pILE  (cytosol)

476. ISOLEUCINE--TRNA-LIGASE-RXN:Isoleucine--tRNA ligase (ISOLEUCINE_TRNA_LIGASE_RXN_c), EC 6.1.1.5
   ATP + L-Isoleucine + ILE_tRNAs + H+ → AMP + Charged_ILE_tRNAs + PPi  (cytosol)

477. pLEU_biomass
   Charged_LEU_tRNAs + Protein_polymerisation_cost + Protein_processing_cost + Protein_tranlocation_cost + H2O → LEU_tRNAs + 2 H+ + pLEU  (cytosol)

478. LEUCINE--TRNA-LIGASE-RXN:Leucine--tRNA ligase (LEUCINE_TRNA_LIGASE_RXN_c), EC 6.1.1.4
   ATP + L-Leucine + LEU_tRNAs + H+ → AMP + Charged_LEU_tRNAs + PPi  (cytosol)

479. pLYS_biomass
   Charged_LYS_tRNAs + Protein_polymerisation_cost + Protein_processing_cost + Protein_tranlocation_cost + H2O → LYS_tRNAs + 2 H+ + pLYS  (cytosol)

480. LYSINE--TRNA-LIGASE-RXN:Lysine--tRNA ligase (LYSINE_TRNA_LIGASE_RXN_c), EC 6.1.1.6
   ATP + L-Lysine + LYS_tRNAs + H+ → AMP + Charged_LYS_tRNAs + PPi  (cytosol)

481. pPHE_biomass
   Charged_PHE_tRNAs + Protein_polymerisation_cost + Protein_processing_cost + Protein_tranlocation_cost + H2O → PHE_tRNAs + 2 H+ + pPHE  (cytosol)

482. PHENYLALANINE--TRNA-LIGASE-RXN:Phenylalanine--tRNA ligase (PHENYLALANINE_TRNA_LIGASE_RXN_c), EC 6.1.1.20
   ATP + L-Phenylalanine + PHE_tRNAs + H+ → AMP + Charged_PHE_tRNAs + PPi  (cytosol)

483. pPRO_biomass
   Charged_PRO_tRNAs + Protein_polymerisation_cost + Protein_processing_cost + Protein_tranlocation_cost + H2O → 2 H+ + Charged PRO tRNAs + pPRO  (cytosol)

484. pSER_biomass
   Charged_SER_tRNAs + Protein_polymerisation_cost + Protein_processing_cost + Protein_tranlocation_cost + H2O → 2 H+ + SER_tRNAs + pSER  (cytosol)

485. SERINE--TRNA-LIGASE-RXN:Serine--tRNA ligase (SERINE_TRNA_LIGASE_RXN_c), EC 6.1.1.11
   ATP + H+ + L-Serine + SER_tRNAs → AMP + Charged_SER_tRNAs + PPi  (cytosol)

486. pTHR_biomass
   Charged_THR_tRNAs + Protein_polymerisation_cost + Protein_processing_cost + Protein_tranlocation_cost + H2O → 2 H+ + THR_tRNAs + pTHR  (cytosol)

487. THREONINE--TRNA-LIGASE-RXN:Threonine--tRNA ligase (THREONINE_TRNA_LIGASE_RXN_c), EC 6.1.1.3
   ATP + H+ + L-Threonine + THR_tRNAs → AMP + Charged_THR_tRNAs + PPi  (cytosol)

488. pTRP_biomass
   Charged_TRP_tRNAs + Protein_polymerisation_cost + Protein_processing_cost + Protein_tranlocation_cost + H2O → 2 H+ + Charged TRP tRNAs + pTRP  (cytosol)

489. pTYR_biomass
   Charged_TYR_tRNAs + Protein_polymerisation_cost + Protein_processing_cost + Protein_tranlocation_cost + H2O → 2 H+ + TYR_tRNAs + pTYR  (cytosol)

490. TYROSINE--TRNA-LIGASE-RXN:Tyrosine--tRNA ligase (TYROSINE_TRNA_LIGASE_RXN_c), EC 6.1.1.1
   ATP + H+ + L-Tyrosine + TYR_tRNAs → AMP + Charged_TYR_tRNAs + PPi  (cytosol)

491. pVAL_biomass
   Charged_VAL_tRNAs + Protein_polymerisation_cost + Protein_processing_cost + Protein_tranlocation_cost + H2O → 2 H+ + VAL_tRNAs + pVAL  (cytosol)

492. VALINE--TRNA-LIGASE-RXN:Valine--tRNA ligase (VALINE_TRNA_LIGASE_RXN_c), EC 6.1.1.9
   ATP + H+ + L-Valine + VAL_tRNAs → AMP + Charged_VAL_tRNAs + PPi  (cytosol)

493. Protein_Processing_c
   0.306 ATP + 0.306 H2O → 0.306 ADP + 0.712 H+ + 0.306 Phosphate + Protein_processing_cost  (cytosol)

494. Protein_Translocation_c
   1.445 ATP + 1.445 H2O → 1.445 ADP + 2.89 H+ + 1.445 Phosphate + Protein_tranlocation_cost  (cytosol)

495. RXN66-3:NIL (RXN66_3_m), EC 1.2.1.3
   Acetaldehyde + NAD + H2O → Acetate + NADH + 2 H+  (mitochondrion)

496. RXN-11832 (RXN_11832_m)
   ATP + CMP → ADP + CDP  (mitochondrion)

497. CDPKIN-RXN:NIL (CDPKIN_RXN_m), EC 2.7.4.6
   ATP + CDP → ADP + CTP  (mitochondrion)

498. 2.7.7.14-RXN (2.7.7.14_RXN_m)
   CTP + PHOSPHORYL-ETHANOLAMINE + H+ → CDP-ETHANOLAMINE + PPi  (mitochondrion)

499. 2.7.7.15-RXN_m (2.7.7.15_RXN_m)
   CTP + PHOSPHORYL-CHOLINE + H+ ⇌ CDP-CHOLINE + PPi  (mitochondrion)

500. CDPDIGLYSYN-RXN:phosphatidate cytidylyltransferase (CDPDIGLYSYN_RXN_m), EC 2.7.7.41
   CTP + L-PHOSPHATIDATE + H+ → CDP-DAG + PPi  (mitochondrion)

501. PHOSPHAGLYPSYN-RXN:Phosphatidylglycerol phosphate synthase (PHOSPHAGLYPSYN_RXN_m), EC 2.7.8.5
   CDP-DAG + GLYCEROL-3P → CMP + L-1-PHOSPHATIDYL-GLYCEROL-P + H+  (mitochondrion)

502. PGPPHOSPHA-RXN:Phosphatidylglycerophosphate phosphatase (PGPPHOSPHA_RXN_m), EC 3.1.3.27
   L-1-PHOSPHATIDYL-GLYCEROL-P + H2O → L-1-PHOSPHATIDYL-GLYCEROL + Phosphate  (mitochondrion)

503. RXN-11832 (RXN_11832_p)
   ATP + CMP → ADP + CDP  (compartment p)

504. RXN-1381:NIL (RXN_10462_p), EC 2.3.1.15
   GLYCEROL-3P + Fatty acyl ACP p → Acyl carrier protein + ACYL-SN-GLYCEROL-3P  (compartment p)

505. 1-ACYLGLYCEROL-3-P-ACYLTRANSFER-RXN:1-acylglycerol-3-phosphate O-acyltransferase (1_ACYLGLYCEROL_3_P_ACYLTRANSFER_RXN_p), EC 2.3.1.51
   ACYL-SN-GLYCEROL-3P + Fatty acyl ACP p → Acyl carrier protein + L-PHOSPHATIDATE  (compartment p)

506. PHOSPHATIDATE-PHOSPHATASE-RXN:Phosphatidate phosphatase (PHOSPHATIDATE_PHOSPHATASE_RXN_p), EC 3.1.3.4
   L-PHOSPHATIDATE + H2O → 1,2-Diacyl-sn-glycerol + Phosphate  (compartment p)

507. RXN-1781 (RXN_1781_v)
   Sucrose → FRUCTAN + beta-D-Glucose  (vacuole)

508. RXN-1841:NIL (RXN_1841_v), EC 3.2.1.80
   FRUCTAN + H2O → D-Fructose  (vacuole)

509. RXN-5641:NIL (RXN_5641_c), EC 4.1.1.-
   H+ + L-Serine → CARBON-DIOXIDE + ETHANOL-AMINE  (cytosol)

510. ETHANOLAMINE-KINASE-RXN:Ethanolamine kinase (ETHANOLAMINE_KINASE_RXN_c), EC 2.7.1.82
   ATP + ETHANOL-AMINE → ADP + PHOSPHORYL-ETHANOLAMINE + H+  (cytosol)

511. RXN-6384:NIL (RXN_6384_x), EC 3.1.2.4
   3-HYDROXY-PROPIONYL-COA + H2O → 3-HYDROXY-PROPIONATE + CO-A + 5 H+  (compartment x)

512. RXN-6884:NIL (RXN_6884_m)
   OXYGEN-MOLECULE + 4 H+ + 4 Reduced_Ferroproteins → 4 Oxidized_Ferroproteins + 2 H2O  (mitochondrion)

513. RXN-7703:NIL (RXN_7703_c), EC 3.1.3.-
   NADP + H2O → NAD + Phosphate  (cytosol)

514. SULFATE-ADENYLYLTRANS-RXN:Sulfate adenylyltransferase (SULFATE_ADENYLYLTRANS_RXN_p), EC 2.7.7.4
   ATP + H+ + Sulfate → APS + PPi  (compartment p)

515. HYPO Syringaldehyde biosynthesis (SYRINGALDEHYDE_BIOSYNTHESIS_c)
   Sinapate + H2O → Acetate + SYRINGALDEHYDE  (cytosol)

516. HYPO Syringicacid biosynthesis (SYRINGICACID_BIOSYNTHESIS_c)
   NAD + SYRINGALDEHYDE + H2O → NADH + 2 H+ + Syringic acid  (cytosol)

517. THREONINE-ALDOLASE-RXN:Threonine aldolase (THREONINE_ALDOLASE_RXN_c), EC 4.1.2.5
   L-Threonine → Acetaldehyde + Glycine  (cytosol)

518. TIGLYLCOA-HYDROXY-RXN:Enoyl-CoA hydratase (TIGLYLCOA_HYDROXY_RXN_m), EC 4.2.1.17
   (E)-2-methylcrotonoyl-CoA + H2O → 2-METHYL-3-HYDROXY-BUTYRYL-COA  (mitochondrion)

519. UDPKIN-RXN:NIL (UDPKIN_RXN_c), EC 2.7.4.6
   ATP + UDP ⇌ ADP + UTP  (cytosol)

520. UDPKIN-RXN:NIL (UDPKIN_RXN_p), EC 2.7.4.6
   ATP + UDP ⇌ ADP + UTP  (compartment p)

521. GLUC1PURIDYLTRANS-RXN:UTP--glucose-1-phosphate uridylyltransferase (GLUC1PURIDYLTRANS_RXN_p), EC 2.7.7.9
   GLC-1-P + H+ + UTP ⇌ PPi + UDP_GLUCOSE  (compartment p)

522. UREASE-RXN:Urease (UREASE_RXN_c), EC 3.5.1.5
   2 H+ + Urea + H2O → 2 NH3 + CARBON-DIOXIDE  (cytosol)

523. 3.1.4.4-phospholipase D (PHOSPHOLIPASE_D_RXN_m)
   H2O + L-1-PHOSPHATIDYL-ETHANOLAMINE → L-PHOSPHATIDATE + H+ + ETHANOL-AMINE  (mitochondrion)

524. 2.7.1.82-ethanolamine kinase (ETHANOLAMINE_KINASE_RXN_m)
   ATP + ETHANOL-AMINE → ADP + PHOSPHORYL-ETHANOLAMINE + H+  (mitochondrion)

525. dgsn:oh_rad (RS_1)
   2 Hydroxyl Radical + Deoxyguanosine → 8-Hydroxydeoxyguanosine + Water  (cytosol)

526. ctp:oh_rad (RS_22)
   2 Hydroxyl Radical + CTP → Water + 5-hydroxycytidine triphosphate  (cytosol)

527. datp:oh_rad (RS_23)
   2 Hydroxyl Radical + Deoxyadenosine Triphosphate → Water + 2-hydroxy-2-deoxyadenosine 5-triphosphate  (cytosol)

528. dgtp:oh_rad (RS_24)
   2 Hydroxyl Radical + dGTP → Water + 7,8-dihydro-8-oxo-2′-dGTP  (cytosol)

529. gtp:oh_rad (RS_30)
   2 Hydroxyl Radical + GTP → Water + 7,8-dihydro-8-oxoguanosine 5-triphosphate  (cytosol)

530. ho2:nadh (RS_33)
   2 Hydroperoxyl Radical + NADH + H+ → NAD + 2 HYDROGEN-PEROXIDE  (cytosol)

531. Thioredoxin peroxidase,Cytoplasmic (RS_Plant_PER1_C), EC 1.11.1.24
   HYDROGEN-PEROXIDE + Reduced Thioredoxin → 2 Water + Oxidized Thioredoxin  (cytosol)

532. Peptide methionine sulfoxide reductase,Cytosolic (RS_Plant_MSRA_C), EC 1.8.4.11
   Water + Oxidized Thioredoxin + L-Methionine ⇌ Reduced Thioredoxin + L-Methionine (S)-S-oxide  (cytosol)

533. Thiosulfate/3-mercaptopyruvate sulfurtransferase 2,Cytoplasmic (RS_Plant_STR_1_C), EC 2.8.1.2
   Reduced Thioredoxin + 3-MERCAPTO-PYRUVATE → Oxidized Thioredoxin + H2S + Pyruvate  (cytosol)

534. RS_198
   H+ + H2S + Sulfite ⇌ H2 + Thiosulfate  (cytosol)

535. Trithionate thiosulfohydrolase (RS_207)
   trithionate + Water ⇌ H+ + Thiosulfate + Sulfate  (cytosol)

536. Thiosulfate/3-mercaptopyruvate sulfurtransferase 2,Cytoplasmic (RS_Plant_STR_2_C), EC 2.8.1.1
   Thiosulfate + Hydrogen Cyanide → 2 H+ + Sulfite + Thiocyanate  (cytosol)

537. Thiocyanate methyltransferase 1,Cytoplasmic (RS_Plant_HOL1_C)
   S-ADENOSYLMETHIONINE + Thiocyanate ⇌ Methyl thiocyanate + ADENOSYL-HOMO-CYS  (cytosol)

538. Probable thiol methyltransferase 2,Cytoplasmic (RS_Plant_HOL3_C), EC 2.1.1.9
   S-ADENOSYLMETHIONINE + Selenocysteine ⇌ H+ + ADENOSYL-HOMO-CYS + Se-Methyl-L-Selenocysteine  (cytosol)

539. Methyl halide transferase,Cytoplasmic (RS_Plant_HOL_i_C), EC 2.1.1.165
   S-ADENOSYLMETHIONINE + Iodide ion ⇌ ADENOSYL-HOMO-CYS + Methyl iodide  (cytosol)

540. Methyl halide transferase,Cytoplasmic (RS_Plant_HOL_br_C), EC 2.1.1.165
   S-ADENOSYLMETHIONINE + Bromide ion ⇌ ADENOSYL-HOMO-CYS + Methyl bromide  (cytosol)

541. Methyl halide transferase,Cytoplasmic (RS_Plant_HOL_cl_C), EC 2.1.1.165
   Chloride + S-ADENOSYLMETHIONINE ⇌ ADENOSYL-HOMO-CYS + Methyl chloride  (cytosol)

542. so3 reaction (RS_Plant_30_C)
   H+ + Sulfite ⇌ Bisulfite  (cytosol)

543. hydrated sulfur dioxide (RS_124)
   sulfur dioxide + Water ⇌ Bisulfite + H+  (cytosol)

544. Spontaneous reaction (RS_Plant_56_C)
   Water + Thiosulfate → H+ + Sulfate + H2S  (cytosol)

545. Cysteine synthase,Cytoplasmic (RS_OASC_C), EC 2.5.1.47
   H2S + O-Acetyl-L-serine ⇌ H+ + Acetate + L-Cysteine  (cytosol)

546. Bifunctional cystathionine gamma-lyase, Cytoplasmic (RS_DES1_C), EC 4.4.1.1
   Water + L-Cystathionine ⇌ L-Cysteine + 2-Oxobutanoate + NH3  (cytosol)

547. Cysteine synthase,Cytoplasmic (RS_Plant_CYSD_C), EC 4.4.1.9
   L-Cysteine + Hydrogen Cyanide ⇌ L-3-Cyanoalanine + H+ + H2S  (cytosol)

548. ATP sulfurylase,Cytoplasmic (RS_190_C), EC 2.7.7.4
   H+ + Sulfate + ATP ⇌ APS + PPi  (cytosol)

549. Cystine lyase, Cytoplasmic (RS_CORI3_C), EC 4.4.1.35
   Water + L-Cystine ⇌ Thiocysteine + Pyruvate + NH3  (cytosol)

550. Aldehyde oxidase, Cytosolic (RS_Plant_ALDO_C), EC 1.2.3.7
   OXYGEN-MOLECULE + Water + Indole-3-acetaldehyde ⇌ HYDROGEN-PEROXIDE + Indole-3-acetate  (cytosol)

551. Ascorbate peroxidase,Cytosolic (RS_Plant_APX_C), EC 1.11.1.11
   HYDROGEN-PEROXIDE + L-Ascorbate → 2 Water + L-DEHYDRO-ASCORBATE  (cytosol)

552. Dehydroascorbate reductase,cytosolic (RS_Plant_DHAR_C), EC 1.8.5.1
   2 GSH + L-DEHYDRO-ASCORBATE → L-Ascorbate + OXIDIZED-GLUTATHIONE  (cytosol)

553. ascb:co3_r (RS_Plant_12_C)
   Carbonate anion radical + L-Ascorbate → H2CO3 + Monodehydroascorbate  (cytosol)

554. Ascorbate with Superoxide,Cytoplasmic (RS_46_C)
   L-Ascorbate + SUPER-OXIDE ⇌ OOH- + Monodehydroascorbate  (cytosol)

555. Monodehydroascorbate reductase,Cytosolic (RS_Plant_MDHAR_C), EC 1.6.5.4
   H+ + NADPH + 2 Monodehydroascorbate → NADP + 2 L-Ascorbate  (cytosol)

556. tyr L r:Ash (RS_Plant_39_C)
   Tyrosine radical + L-Ascorbate → L-Tyrosine + Monodehydroascorbate  (cytosol)

557. tyr:co3_r (RS_Plant_10_C)
   Carbonate anion radical + L-Tyrosine → Tyrosine radical + H2CO3  (cytosol)

558. oh_rad:hco3 (RS_40)
   H2CO3 + Hydroxyl Radical → Carbonate anion radical + Water  (cytosol)

559. cys:co3_r (RS_Plant_9_C)
   Carbonate anion radical + pCYS → L-Cysteine radical + H2CO3  (cytosol)

560. Carbonic anhydrase,Cytoplasmic (RS_Plant_BCA_C), EC 4.2.1.1
   H+ + H2CO3 ⇌ Water + CARBON-DIOXIDE  (cytosol)

561. Peroxynitrite:co2 (RS_19)
   CARBON-DIOXIDE + Peroxynitrite → Nitrosoperoxycarbonate  (cytosol)

562. met:co3_r (RS_Plant_11_C)
   Carbonate anion radical + L-Methionine → Methionine radical + H2CO3  (cytosol)

563. gua:co3_r (RS_Plant_13_C)
   Carbonate anion radical + Guanine → guanine radical + H2CO3  (cytosol)

564. nad_r formation (RS_Plant_14_C)
   Carbonate anion radical + NAD → Nicotinamide Adenine Dinucleotide radical + H2CO3  (cytosol)

565. nadp_r formation (RS_Plant_15_C)
   Carbonate anion radical + NADP → Nicotinamide Adenine Dinucleotide radical + H2CO3  (cytosol)

566. 3,3′-dityrosine formation (RS_Plant_34_C)
   Tyrosine radical + L-Tyrosine → 3,3′-dityrosine + Hydrogen radical  (cytosol)

567. 5,6-Dihydrothymine  formation (RS_Plant_46_C)
   2 Hydrogen radical + Thymine → 5,6-Dihydrothymine  (cytosol)

568. 5,6-dihydrocytosine formation (RS_Plant_47_C)
   2 Hydrogen radical + Cytosine → 5,6-Dihydrocytosine  (cytosol)

569. 5,6-Dihydrouracil formation (RS_Plant_50_C)
   5,6-Dihydrocytosine + Water → Ammonia + 5,6-Dihydrouracil  (cytosol)

570. 3-Nitrotyrosine formation (RS_Plant_35_C)
   Nitrogen Dioxide Radical + Tyrosine radical → 3-nitro-L-tyrosine  (cytosol)

571. 3-Nitrosotyrosine formation (RS_Plant_36_C)
   Tyrosine radical + Nitric Oxide ⇌ Nitrosotyrosine  (cytosol)

572. 3,4′-dihydroxyphenylalanine (DOPA) formation (RS_Plant_37_C)
   Tyrosine radical + Hydroxyl Radical → 3,4-dihydroxyphenylalanine  (cytosol)

573. tyr L r:Gsh (RS_Plant_40_C)
   Tyrosine radical + H+ + GSH → Radicals from Glutathione + L-Tyrosine  (cytosol)

574. nad_r:o2 (RS_Plant_16_C)
   Radicals from Glutathione + NAD → Nicotinamide Adenine Dinucleotide radical + H+ + GSH  (cytosol)

575. Gamma-glutamylcyclotransferase 2-2,Cytoplasmic (RS_119), EC 4.3.2.7
   GSH → 5-Oxoprolinate + L-Cysteinylglycine  (cytosol)

576. 5-oxoprolinase,Cytoplasmic (RS_Plant_OXP1_C), EC 3.5.2.9
   2 Water + ATP + 5-Oxoprolinate → H+ + L-Glutamate + ADP + Pi  (cytosol)

577. Cytosolic nonspecific dipeptidase,Cytoplasmic (RS_Plant_27_C), EC 3.4.13.18
   Water + L-Cysteinylglycine → L-Cysteine + Glycine  (cytosol)

578. Glutathione synthetase, Cytoplasmic (RS_Plant_GSH_C), EC 6.3.2.3
   ATP + Glycine + Gamma-L-Glutamyl-L-Cysteine → H+ + GSH + ADP + Pi  (cytosol)

579. S-(hydroxysulfenamide)glutathione formation (RS_Plant_23_C)
   Nitrosyl hydride + GSH → S-(hydroxysulfenamide)glutathione  (cytosol)

580. GSNHOH reaction (RS_Plant_24_C)
   S-(hydroxysulfenamide)glutathione + GSH → OXIDIZED-GLUTATHIONE + Hydroxylamine  (cytosol)

581. Glutathione Oxidoreductase,Cytosolic (RS_Plant_GR_C), EC 1.8.1.7
   H+ + NADPH + OXIDIZED-GLUTATHIONE → NADP + 2 GSH  (cytosol)

582. Glutathione oxidase,Cytoplasmic (RS_Plant_GLX1_C), EC 4.4.1.5
   GSH + Methylglyoxal → (R)-S-Lactoylglutathionate  (cytosol)

583. S-2-hydroxylacylglutathione hydrolase,Cytoplasmic (RS_Plant_GLO2_C), EC 3.1.2.6
   Water + (R)-S-Lactoylglutathionate → H+ + GSH + (R)-Lactate  (cytosol)

584. Glutathione Peroxidase,Cytosolic (RS_Plant_GPX2_C), EC 1.11.1.9
   HYDROGEN-PEROXIDE + 2 GSH → 2 Water + OXIDIZED-GLUTATHIONE  (cytosol)

585. no:gthrd,Cytoplasmic (RS_Plant_43_C)
   Nitrosonium + GSH ⇌ S-Nitrosoglutathione  (cytosol)

586. S-(hydroxysulfenamide)glutathione formation (RS_Plant_26_C)
   S-Nitrosoglutathione + NADH → S-(hydroxysulfenamide)glutathione + NAD  (cytosol)

587. Phospholipid hydroperoxide glutathione peroxidase 1, Cytoplasmic (RS_Plant_GPX1_1_C), EC 1.11.1.12
   13(S)-HpOTre + 2 GSH → 13(S)-HOTrE(α) + Water + OXIDIZED-GLUTATHIONE  (cytosol)

588. Phospholipid hydroperoxide glutathione peroxidase 1,Cytoplasmic (RS_Plant_GPX1_2_C), EC 1.11.1.12
   9(S)-HpOTre + 2 GSH → (+/-)9-HOTE + Water + OXIDIZED-GLUTATHIONE  (cytosol)

589. Phospholipid hydroperoxide glutathione peroxidase 1, Cytoplasmic (RS_Plant_GPX1_3_C), EC 1.11.1.12
   (9S)-HPODE + 2 GSH → 9(S)-HODE + Water + OXIDIZED-GLUTATHIONE  (cytosol)

590. Phospholipid hydroperoxide glutathione peroxidase 1, Cytoplasmic (RS_Plant_GPX1_4_C), EC 1.11.1.12
   2 GSH + (13S)-HPODE → 13(S)-HODE + Water + OXIDIZED-GLUTATHIONE  (cytosol)

591. NO2_rad:Gthrd (RS_Plant_54_C)
   Nitrogen Dioxide Radical + GSH → Radicals from Glutathione + Nitrite  (cytosol)

592. Anaerobic nitrite reductase,Cytoplasmic (RS_Plant_AHB_C), EC 1.7.2.-
   ferrohemoglobin + 2 H+ + Nitrite → ferrihemoglobin + Water + Nitric Oxide  (cytosol)

593. hno2 formation (RS_Plant_25_C)
   Nitric Oxide + Hydroxyl Radical → HNO2  (cytosol)

594. no2:oh_rad (RS_plant_19_C)
   Nitrite + Hydroxyl Radical → Nitrogen Dioxide Radical + Hydroxide Ion  (cytosol)

595. Tryptophan:no2_rad (RS_86)
   Nitrogen Dioxide Radical + pTRP → Tryptophan cation radical + Nitrite  (cytosol)

596. Peroxynitrate formation (RS_Plant_53_C)
   Nitrogen Dioxide Radical + SUPER-OXIDE → Peroxynitrate  (cytosol)

597. nadp_r:o2 (RS_Plant_17_C)
   Radicals from Glutathione + NADP → Nicotinamide Adenine Dinucleotide radical + H+ + GSH  (cytosol)

598. Repair of tyrosine radical (RS_Plant_55_C)
   Tyrosine radical + H+ + SUPER-OXIDE → OXYGEN-MOLECULE + L-Tyrosine  (cytosol)

599. sulfhydryl radical (RS_104)
   Sulfhydryl Radical + OXYGEN-MOLECULE ⇌ sulfur dioxide anion radical + H+  (cytosol)

600. NADH oxidase,Membrane (RS_Plant_PSD2_nad_Mb), EC 1.6.3.1
   NADH + H+ + OXYGEN-MOLECULE → NAD + HYDROGEN-PEROXIDE  (cytosol) Closed in the default model.

601. NADPH oxidase,Membrane (RS_Plant_PSD2_nadp_Mb), EC 1.6.3.1
   H+ + OXYGEN-MOLECULE + NADPH → HYDROGEN-PEROXIDE + NADP  (cytosol) Closed in the default model.

602. Lipoxygenase 2,Cytoplasmic (RS_Plant_LOX2_1_C), EC 1.13.11.12
   H+ + OXYGEN-MOLECULE + Octadecadienoate → (13S)-HPODE  (cytosol)

603. Lipoxygenase 2,Cytoplasmic (RS_Plant_LOX2_2_C), EC 1.13.11.58
   H+ + OXYGEN-MOLECULE + LINOLENIC_ACID → 13(S)-HpOTre  (cytosol)

604. Linoleate 9S-lipoxygenase 1,Cytoplasmic (RS_Plant_LOX1_1_C), EC 1.13.11.58
   H+ + OXYGEN-MOLECULE + LINOLENIC_ACID → 9(S)-HpOTre  (cytosol)

605. Linolenate hydroperoxide reaction, Cytoplasmic (RS_Plant_44_C)
   OXYGEN-MOLECULE + 9(S)-HpOTre → 9,16-DiHpOTrE  (cytosol)

606. Linoleate 9S-lipoxygenase 1,Cytoplasmic (RS_Plant_LOX1_2_C)
   H+ + OXYGEN-MOLECULE + Octadecadienoate → (9S)-HPODE  (cytosol)

607. Linoleate hydroperoxide reaction, Cytoplasmic (RS_Plant_45_C)
   Water + (9S)-HPODE → 9(S),10(S),13(S)-TriHOME  (cytosol)

608. o2s reaction (RS_Plant_22_C)
   Semiubiquinone + OXYGEN-MOLECULE ⇌ UBIQUINONE + SUPER-OXIDE  (cytosol)

609. Riboflavine_semiquinone:o2s (RS_83)
   SUPER-OXIDE + Riboflavin → OOH- + Riboflavine semiquinone (Oxidised)  (cytosol)

610. adenine radical cation:superoxide (RS_164)
   Adenine cation radical + SUPER-OXIDE → OXYGEN-MOLECULE + Adenine  (cytosol)

611. ade:oh_rad (RS_165)
   2 Hydroxyl Radical + Adenine → Water + IsoGuanine  (cytosol)

612. RS_166
   Hydroxyl Radical + Adenine ⇌ Adenine OH-adduct  (cytosol)

613. HMR_9797 (RS_Plant_49_C)
   H+ + Water + Adenine → Hypoxanthine + NH3  (cytosol)

614. xanthine dehydrogenase,Membrane (RS_Plant_XDH_2_Mb), EC 1.17.1.4
   NAD + Water + Hypoxanthine → NADH + H+ + Xanthine  (cytosol)

615. xanthine dehydrogenase,Membrane (RS_Plant_XDH_1_Mb), EC 1.17.1.4
   NAD + Xanthine + Water ⇌ NADH + H+ + Urate  (cytosol)

616. Superoxide Dismutase,Cytosolic (RS_Plant_SOD_C), EC 1.15.1.1
   2 H+ + 2 SUPER-OXIDE → OXYGEN-MOLECULE + HYDROGEN-PEROXIDE  (cytosol)

617. ho2:nadph (RS_34)
   2 Hydroperoxyl Radical + NADPH + Water → 2 HYDROGEN-PEROXIDE + NADP + Hydroxide Ion  (cytosol)

618. Arabinitol:oh_rad (RS_42)
   Hydroxyl Radical + D-Arabinitol ⇌ Radicals from Arabinitol + Water  (cytosol)

619. Arabinose:oh_rad (RS_43)
   Hydroxyl Radical + D-Arabinose ⇌ Radicals from arabinose + Water  (cytosol)

620. Fructose::oh_rad (RS_52)
   Hydroxyl Radical + FRU ⇌ Radicals from fructose + Water  (cytosol)

621. gmp:oh_rad (RS_53)
   Hydroxyl Radical + GMP ⇌ Guanosine 5-monophosphate OH-adduct  (cytosol)

622. Glucose:oh_rad (RS_55)
   Glucose + Hydroxyl Radical ⇌ Radicals from glucose + H2O  (nucleus)

623. 6-Methyluracil:oh (RS_67)
   6-Methyluracil + Hydroxyl Radical → 6-Methyluracil-5-OH-adduct  (cytosol)

624. glutamine:oh_rad (RS_88)
   Hydroxyl Radical + pGLN → Glutamine radical  (cytosol)

625. tryptophan:oh_rad (RS_91)
   Hydroxyl Radical + pTRP → Tryptophan OH-adduct  (cytosol)

626. tyrosine:oh (RS_170)
   Hydroxyl Radical + pTYR → Tyrosine radical  (cytosol)

627. Serine:oh_rad (RS_171)
   Hydroxyl Radical + pSER → Serine radical  (cytosol)